Pentose and glucuronate interconversions in Enterobacter asburiae L1
Subsystem of AGORA2 Enterobacter asburiae L1, a genome-scale metabolic model of Enterobacter asburiae L1, version 2.01. It holds 14 reactions and 11 genes.

reaction | equation | compartment | EC | gene rule | PMID
A5PISO: arabinose-5-phosphate isomerase | D-ribulose 5-phosphate(2-) <=> D-Arabinose 5-phosphate | cytosol | 5.3.1.13 | DI57_RS20970 | -
ALTRH: altronate hydrolase | D-Altronate => 2-Dehydro-3-deoxy-D-gluconate + H2O | cytosol | 4.2.1.7 | DI57_RS21400 | -
DDGLK: 2-dehydro-3-deoxygluconokinase | 2-Dehydro-3-deoxy-D-gluconate + ATP => 2-Dehydro-3-deoxy-D-gluconate 6-phosphate + ADP + H+ | cytosol | 2.7.1.178, 2.7.1.45 | DI57_RS19640 | -
ARAI: L-arabinose isomerase | L-arabinose <=> L-Ribulose | cytosol | 5.3.1.4 | DI57_RS14995 | -
GUI1: glucuronate isomerase (D-glucuronate) | D-glucuronate <=> D-Fructuronate | cytosol | 5.3.1.12 | DI57_RS21395 | -
MANAO: Mannonate oxidoreductase | D-Mannonate + NAD+ <=> D-Fructuronate + H+ + NADH | cytosol | 1.1.1.57 | DI57_RS04055 or DI57_RS08650 | -
GUI2: glucuronate isomerase (D-galacturonate) | D-Galacturonate <=> D-Tagaturonate | cytosol | 5.3.1.12 | DI57_RS21395 | -
TAGURr: tagaturonate reductase | D-Altronate + NAD+ <=> H+ + NADH + D-Tagaturonate | cytosol | 1.1.1.58 | DI57_RS07715 | -
LYXI: Lyxose isomerase | L-Lyxose => L-xylulose | cytosol | 5.3.1.15 | - | -
RMK2: Rhamnulokinase | ATP + L-xylulose <=> ADP + H+ + L-Xylulose 1-phosphate | cytosol | 2.7.1.5 | - | -
RMPA2: Rhamnulose-1-phosphate aldolase (xylulose-1-phosphate) | L-Xylulose 1-phosphate => Dihydroxyacetone phosphate + glycolaldehyde | cytosol | 4.1.2.19 | - | -
MNNH: D-mannonate hydrolyase | D-Mannonate => 2-Dehydro-3-deoxy-D-gluconate + H2O | cytosol | 4.2.1.8 | DI57_RS04060 | -
RBP4E: L-ribulose-phosphate 4-epimerase | L-Ribulose 5-phosphate <=> D-xylulose 5-phosphate(2-) | cytosol | 5.1.3.4 | DI57_RS15000 | -
XYLI1: xylose isomerase | aldehydo-D-xylose <=> D-xylulose | cytosol | 5.3.1.5 | DI57_RS17640 | -